# Cardiolipin Biosynthesis CL(14:0/16:0/18:0/23:0) (SMP0199762, PW201455)

Organism: Homo sapiens
Category: Metabolic

## Summary
Cardiolipin (CL) is an important component of the inner mitochondrial membrane where it constitutes about 20% of the total lipid composition. It is essential for the optimal function of numerous enzymes that are involved in mitochondrial energy metabolism (Wikipedia). Cardiolipin biosynthesis occurs mainly in the mitochondria, but there also exists an alternative synthesis route for CDP-diacylglycerol that takes place in the endoplasmic reticulum. This second route may supplement this pathway. All membrane-localized enzymes are coloured dark green in the image. First, dihydroxyacetone phosphate (or glycerone phosphate) from glycolysis is used by the cytosolic enzyme glycerol-3-phosphate dehydrogenase [NAD(+)] to synthesize sn-glycerol 3-phosphate. Second, the mitochondrial outer membrane enzyme glycerol-3-phosphate acyltransferase esterifies an acyl-group to the sn-1 position of sn-glycerol 3-phosphate to form 1-acyl-sn-glycerol 3-phosphate (lysophosphatidic acid or LPA). Third, the enzyme 1-acyl-sn-glycerol-3-phosphate acyltransferase converts LPA into phosphatidic acid (PA or 1,2-diacyl-sn-glycerol 3-phosphate) by esterifying an acyl-group to the sn-2 position of the glycerol backbone. PA is then transferred to the inner mitochondrial membrane to continue cardiolipin synthesis. Fourth, magnesium-dependent phosphatidate cytidylyltransferase catalyzes the conversion of PA into CDP-diacylglycerol. Fifth, CDP-diacylglycerol--glycerol-3-phosphate 3-phosphatidyltransferase synthesizes phosphatidylglycerophosphate (PGP). Sixth, phosphatidylglycerophosphatase and protein-tyrosine phosphatase dephosphorylates PGP to form phosphatidylglycerol (PG). Last, cardiolipin synthase catalyzes the synthesis of cardiolipin by transferring a phosphatidyl group from a second CDP-diacylglycerol to PG. It requires a divalent metal cation cofactor.

## References
PMID 16678169, PMID 21173190, PMID 22409430, PMID 18238778, PMID 16460752, PMID 24549054, PMID 7772607, PMID 14702039, PMID 17974005